Inositol phosphate metabolism in Homo sapiens
Subsystem of MALME_3M (SysBioChalmers/EnzymeConstrained_humanModels), a genome-scale metabolic model of Homo sapiens. It holds 86 reactions and 88 genes.

- 5-pp-inspP5 + H2O => H+ + myo-inositol-hexakisphosphate + Pi in the nucleus. HMR_7654 (EC 2.7.4.21), encoded by IP6K2 or PPIP5K2 or IP6K3 or PPIP5K1 or IP6K1.
- 1D-myo-inositol-bisdiphosphate-tetrakisphosphate + 2 H2O => 1D-myo-inositol-1,3,4,5,6-pentakisphosphate + Pi + PPi in the nucleus. HMR_8836 (EC 2.7.4.21), encoded by IP6K2 or PPIP5K2 or IP6K3 or PPIP5K1 or IP6K1.
- 1D-myo-inositol-bisdiphosphate-tetrakisphosphate + H2O => 1D-myo-inositol-1,3,4,5,6-pentakisphosphate + H+ + Pi in the nucleus. Diphosphoinositol-1, 3, 4, 6-Tetrakisphosphate Diphosphohydrolase, Nucleus, encoded by IP6K2 or IP6K3 or IP6K1. PMID 11502751.
- H2O + PI pool => 1,2-diacylglycerol-LD-PI pool + inositol-1-phosphate in the cytosol. HMR_0663 (EC 3.1.4.11), encoded by PLCB4 or PLCD4 or PLCL1 or PLCG1 or PLCB2 or PLCB3 or PLCL2 or PLCD3 or ENSG00000182621 or PLCD1 or ENSG00000197943. PMID 11509606, 7356635.
- inositol-1-phosphate => glucose-6-phosphate in the cytosol. HMR_4308 (EC 5.5.1.4), encoded by ISYNA1. PMID 12941308.
- glucose-6-phosphate => 1D-myo-inositol-3-phosphate in the cytosol. HMR_6572 (EC 5.5.1.4), encoded by ISYNA1.
- 1D-myo-inositol-3-phosphate + H2O => inositol + Pi in the cytosol. HMR_6571 (EC 3.1.3.25), encoded by BPNT2 or IMPA1 or IMPA2.
- inositol + O2 => glucuronate + H+ + H2O in the cytosol. HMR_6539 (EC 1.13.99.1), encoded by MIOX. PMID 15504367, 2226462, 6822903.
- H2O + inositol-1-phosphate => inositol + Pi in the cytosol. HMR_6540 (EC 3.1.3.25), encoded by BPNT2 or IMPA1 or IMPA2. PMID 1319157, 2829849, 2906139, 2999094.
- ATP + PI pool => 1-phosphatidyl-1D-myo-inositol-3-phosphate + ADP + H+ in the cytosol. HMR_6542 (EC 2.7.1.137), encoded by PIK3C3.
- 1-phosphatidyl-1D-myo-inositol-3-phosphate + H2O => PI pool + Pi in the cytosol. HMR_6543 (EC 3.1.3.64), encoded by MTMR12 or MTM1. PMID 7556092.
- ATP + PI pool => 1-phosphatidyl-1D-myo-inositol-4-phosphate + ADP + H+ in the cytosol. HMR_6546 (EC 2.7.1.67), encoded by PI4K2B or PI4KB or PI4K2A or PI4KA or ENSG00000281028. PMID 7556092.
- 1-phosphatidyl-1D-myo-inositol-4-phosphate + H2O => PI pool + Pi in the cytosol. HMR_6547 (EC 3.1.3.-), encoded by PHPT1 or MTMR1 or MTMR2 or TNS2 or NT5DC3 or FIG4 or NT5C or SGPP1 or CTDSPL2 or MTMR6 or DUSP11 or PTPDC1 or PLPP7 or MTMR14 or INPPL1 or PMPCA or INPP5F or NT5M or PLPP6 or SACM1L or MDP1. PMID 7556092.
- ATP + PI pool => 1-phosphatidyl-1D-myo-inositol-5-phosphate + ADP in the cytosol. HMR_6579 (EC 2.7.1.68), encoded by PIP5K1A or PIP5KL1 or PIP5K1C. PMID 9211928, 10231032, 11493657, 10358929.
- 1-phosphatidyl-1D-myo-inositol-5-phosphate + ATP => ADP + phosphatidylinositol-4,5-bisphosphate in the cytosol. HMR_6554 (EC 2.7.1.149), encoded by PIP4K2A or PIP4K2C or PIP4K2B. PMID 9356448, 7567999, 11756679, 9295334, 7556092.
- H2O + phosphatidylinositol-4,5-bisphosphate => 1-phosphatidyl-1D-myo-inositol-4-phosphate + Pi in the cytosol. HMR_6552 (EC 3.1.3.36), encoded by SYNJ2 or OCRL or INPP5E or SYNJ1 or INPP5B.
- 1-phosphatidyl-1D-myo-inositol-4-phosphate + ATP => 1-phosphatidyl-1D-myo-inositol-3,4-bisphosphate + ADP + H+ in the cytosol. HMR_6548 (EC 2.7.1.154), encoded by PIK3C2A and PIK3C2B.
- 1-phosphatidyl-1D-myo-inositol-3,4-bisphosphate + H2O => 1-phosphatidyl-1D-myo-inositol-3-phosphate + Pi in the cytosol. 1-Phosphatidyl-1D-Myo-Inositol-3, 4-Bisphosphate 4-Phosphohydrolase (EC 3.1.3.66), encoded by INPP4A or INPP4B.
- 1-phosphatidyl-1D-myo-inositol-3-phosphate + ATP => 1-phosphatidyl-myo-inositol-3,5-bisphosphate + ADP in the cytosol. HMR_6544 (EC 2.7.1.150), encoded by PIKFYVE. PMID 9211928, 10231032, 11493657, 10358929.
- 1-phosphatidyl-myo-inositol-3,5-bisphosphate + H2O => 1-phosphatidyl-1D-myo-inositol-3-phosphate + Pi in the cytosol. HMR 6545 (EC 3.1.3.-), encoded by PHPT1 or MTMR1 or MTMR2 or TNS2 or NT5DC3 or FIG4 or NT5C or SGPP1 or CTDSPL2 or MTMR6 or DUSP11 or PTPDC1 or PLPP7 or MTMR14 or INPPL1 or PMPCA or INPP5F or NT5M or PLPP6 or SACM1L or MDP1.
- 1-phosphatidyl-1D-myo-inositol-3-phosphate + ATP => 1-phosphatidyl-1D-myo-inositol-3,4-bisphosphate + ADP + H+ in the cytosol. HMR_8813 (EC 2.7.1.68), encoded by PIP5K1A or PIP5KL1 or PIP5K1C.
- 1-phosphatidyl-1D-myo-inositol-3,4-bisphosphate + H2O => 1-phosphatidyl-1D-myo-inositol-4-phosphate + Pi in the cytosol. Phosphatidylinositol-3, 4, 5-Trisphosphate 3-Phosphatase (EC 3.1.3.67), encoded by PTEN.
- 1-phosphatidyl-1D-myo-inositol-4-phosphate + ATP => ADP + H+ + phosphatidylinositol-4,5-bisphosphate in the cytosol. HMR_6551 (EC 2.7.1.68), encoded by PIP5K1A or PIP5KL1 or PIP5K1C.
- H2O + phosphatidylinositol-4,5-bisphosphate => 1-phosphatidyl-1D-myo-inositol-5-phosphate + Pi in the cytosol. HMR_6553 (EC 3.1.3.78), encoded by PIP4P2 or PIP4P1.
- 1-phosphatidyl-1D-myo-inositol-5-phosphate + H2O => PI pool + Pi in the cytosol. Phosphatidylinositol-3, 4, 5-Trisphosphate 3-Phosphatase (EC 3.1.3.67), encoded by PTEN. PMID 7556092, 9367831.
- H2O + PI pool => 1,2-diacylglycerol-LD-TAG pool + H+ + inositol-1-phosphate in the cytosol. HMR_8832 (EC 3.1.4.11), encoded by PLCB4 or PLCD4 or PLCL1 or PLCG1 or PLCB2 or PLCB3 or PLCL2 or PLCD3 or ENSG00000182621 or PLCD1 or ENSG00000197943.
- 1-phosphatidyl-1D-myo-inositol-5-phosphate + ATP => 1-phosphatidyl-myo-inositol-3,5-bisphosphate + ADP + H+ in the cytosol. HMR_6587 (EC 2.7.1.137), encoded by PIK3C3. PMID 9211928, 9043658, 11493657, 10358929.
- 1-phosphatidyl-1D-myo-inositol-5-phosphate + ATP => ADP + H+ + phosphatidylinositol-3,5-bisphosphate in the cytosol. HMR_8824 (EC 2.7.1.137), encoded by PIK3C3.
- H2O + phosphatidylinositol-3,5-bisphosphate => 1-phosphatidyl-1D-myo-inositol-5-phosphate + Pi in the cytosol. HMR_6591 (EC 3.1.3.-), encoded by PHPT1 or MTMR1 or MTMR2 or TNS2 or NT5DC3 or FIG4 or NT5C or SGPP1 or CTDSPL2 or MTMR6 or DUSP11 or PTPDC1 or PLPP7 or MTMR14 or INPPL1 or PMPCA or INPP5F or NT5M or PLPP6 or SACM1L or MDP1. PMID 7556092.
- ATP + phosphatidylinositol-3,5-bisphosphate => ADP + H+ + phosphatidylinositol-3,4,5-trisphosphate in the cytosol. 1-Phosphatidylinositol-4-Phosphate 5-Kinase (EC 2.7.1.68), encoded by PIP5K1A or PIP5KL1 or PIP5K1C. PMID 9211928, 10231032, 11493657, 10358929.
- H2O + phosphatidylinositol-3,4,5-trisphosphate => phosphatidylinositol-4,5-bisphosphate + Pi in the cytosol. HMR_6556 (EC 3.1.3.67), encoded by PTEN.
- ATP + phosphatidylinositol-4,5-bisphosphate => ADP + H+ + phosphatidylinositol-3,4,5-trisphosphate in the cytosol. HMR_6555 (EC 2.7.1.153), encoded by (PIK3CA and PIK3R1) or PIK3CB or PIK3R2 or PIK3R3 or PIK3CD or PIK3R6.
- H2O + phosphatidylinositol-3,4,5-trisphosphate => 1-phosphatidyl-1D-myo-inositol-3,4-bisphosphate + Pi in the cytosol. HMR_6557 (EC 3.1.3.-), encoded by PHPT1 or MTMR1 or MTMR2 or TNS2 or NT5DC3 or FIG4 or NT5C or SGPP1 or CTDSPL2 or MTMR6 or DUSP11 or PTPDC1 or PLPP7 or MTMR14 or INPPL1 or PMPCA or INPP5F or NT5M or PLPP6 or SACM1L or MDP1. PMID 7556092.
- 1-phosphatidyl-1D-myo-inositol-3,4-bisphosphate + ATP => ADP + H+ + phosphatidylinositol-3,4,5-trisphosphate in the cytosol. HMR_6592 (EC 2.7.1.68), encoded by PIP5K1A or PIP5KL1 or PIP5K1C. PMID 9211928, 10231032, 11493657, 10358929.
- H2O + phosphatidylinositol-3,4,5-trisphosphate => phosphatidylinositol-3,5-bisphosphate + Pi in the cytosol. Phosphatidylinositol-3, 4, 5-Trisphosphate 3-Phosphatase (EC 3.1.3.67), encoded by PTEN. PMID 7556092.
- H2O + phosphatidylinositol-4,5-bisphosphate => 1,2-diacylglycerol-LD-TAG pool + D-myo-inositol-1,4,5-trisphosphate + H+ in the cytosol. HMR_6559 (EC 3.1.4.11), encoded by PLCB4 or PLCD4 or PLCL1 or PLCG1 or PLCB2 or PLCB3 or PLCL2 or PLCD3 or ENSG00000182621 or PLCD1 or ENSG00000197943.
- D-myo-inositol-1,4,5-trisphosphate + H2O => 1D-myo-inositol-1,4-bisphosphate + Pi in the cytosol. HMR_6560 (EC 3.1.3.56), encoded by INPP5A or INPP5K.
- 1D-myo-inositol-1,4-bisphosphate + H2O => 1D-myo-inositol-4-phosphate + Pi in the cytosol. HMR_6561 (EC 3.1.3.57), encoded by INPP1.
- 1D-myo-inositol-4-phosphate + H2O => inositol + Pi in the cytosol. HMR_6562 (EC 3.1.3.25), encoded by BPNT2 or IMPA1 or IMPA2.
- ATP + D-myo-inositol-1,4,5-trisphosphate => 1D-myo-inositol-1,3,4,5-tetrakisphosphate + ADP + H+ in the cytosol. HMR_6563 (EC 2.7.1.127), encoded by ITPKC or ITPKA or ITPKB.
- 1D-myo-inositol-1,3,4,5-tetrakisphosphate + H2O => D-myo-inositol-1,4,5-trisphosphate + Pi in the cytosol. HMR_6564 (EC 3.1.3.62), encoded by MINPP1.
- ATP + D-myo-inositol-1,4,5-trisphosphate => 1D-myo-inositol-1,4,5,6-tetrakisphosphate + ADP + H+ in the cytosol. HMR_6573 (EC 2.7.1.151), encoded by IPMK.
- 1D-myo-inositol-1,4,5,6-tetrakisphosphate + ATP => 1D-myo-inositol-1,3,4,5,6-pentakisphosphate + ADP + H+ in the cytosol. HMR_6574 (EC 2.7.1.151), encoded by IPMK.
- 1D-myo-inositol-1,3,4,5,6-pentakisphosphate + ADP + H+ <=> 1D-myo-inositol-3,4,5,6-tetrakisphosphate + ATP in the cytosol. HMR_6575 (EC 2.7.1.134), encoded by ITPK1.
- 1D-myo-inositol-1,3,4,5,6-pentakisphosphate + ATP => ADP + H+ + myo-inositol-hexakisphosphate in the cytosol. HMR_6576 (EC 2.7.1.158), encoded by IPPK.
- ATP + myo-inositol-hexakisphosphate => 5-pp-inspP5 + ADP in the cytosol. HMR_7652 (EC 2.7.4.21), encoded by IP6K2 or PPIP5K2 or IP6K3 or PPIP5K1 or IP6K1.
- 5-pp-inspP5 + H2O => H+ + myo-inositol-hexakisphosphate + Pi in the cytosol. HMR_7655 (EC 3.6.1.52), encoded by NUDT4 or NUDT3.
- 5-pp-inspP5 + ATP => 1D-myo-inositol-bisdiphosphate-tetrakisphosphate + ADP in the cytosol. HMR_7656 (EC 2.7.4.24), encoded by PPIP5K2 or PPIP5K1.
- 1D-myo-inositol-bisdiphosphate-tetrakisphosphate + 2 H2O => 1D-myo-inositol-1,3,4,5,6-pentakisphosphate + Pi + PPi in the cytosol. HMR_8835 (EC 2.7.4.21), encoded by IP6K2 or PPIP5K2 or IP6K3 or PPIP5K1 or IP6K1.
- 1D-myo-inositol-bisdiphosphate-tetrakisphosphate + H2O => 1D-myo-inositol-1,3,4,5,6-pentakisphosphate + H+ + Pi in the cytosol. Diphosphoinositol-1, 3, 4, 6-Tetrakisphosphate Diphosphohydrolase (EC 3.1.4.3), encoded by IP6K3 or IP6K1. PMID 11502751.
- 1D-myo-inositol-1,3,4,5-tetrakisphosphate + H2O => 1D-myo-inositol-1,3,4-trisphosphate + Pi in the cytosol. HMR_6565 (EC 3.1.3.56, 3.1.3.86), encoded by INPP5A or INPP5K.
- 1D-myo-inositol-1,3,4-trisphosphate + ATP => 1D-myo-inositol-1,3,4,5-tetrakisphosphate + ADP + H+ in the cytosol. HMR_6566 (EC 2.7.1.159), encoded by ITPK1.
- 1D-myo-inositol-1,3,4-trisphosphate + ATP => 1D-myo-inositol-1,3,4,6-tetrakisphosphate + ADP + H+ in the cytosol. HMR_6567 (EC 2.7.1.159), encoded by ITPK1.
- 1D-myo-inositol-1,3,4,6-tetrakisphosphate + ATP => 1D-myo-inositol-1,3,4,5,6-pentakisphosphate + ADP + H+ in the cytosol. HMR_6568 (EC 2.7.1.140), encoded by IPMK.
- 1D-myo-inositol-1,3,4-trisphosphate + H2O => 1D-myo-inositol-3,4-bisphosphate + Pi in the cytosol. HMR_6569 (EC 3.1.3.57), encoded by INPP1.
- 1D-myo-inositol-3,4-bisphosphate + H2O => 1D-myo-inositol-3-phosphate + Pi in the cytosol. HMR_6570 (EC 3.1.3.66), encoded by INPP4A or INPP4B.
- 1D-myo-inositol-1,3,4-trisphosphate + H2O => inositol-1,3-bisphosphate + Pi in the cytosol. HMR_8801, no gene assigned.
- H2O + inositol-1,3-bisphosphate => inositol-1-phosphate + Pi in the cytosol. HMR_8802, encoded by MTM1.
- 1-phosphatidyl-1D-myo-inositol-4-phosphate + H2O => 1,2-diacylglycerol-LD-TAG pool + 1D-myo-inositol-1,4-bisphosphate + H+ in the cytosol. HMR_8822 (EC 3.1.4.11), encoded by PLCB4 or PLCD4 or PLCL1 or PLCG1 or PLCB2 or PLCB3 or PLCL2 or PLCD3 or ENSG00000182621 or PLCD1 or ENSG00000197943.
- 1-phosphatidyl-1D-myo-inositol-3-phosphate + ATP => ADP + H+ + phosphatidylinositol-3,5-bisphosphate in the cytosol. HMR_8815 (EC 2.7.1.68), encoded by PIP5K1A or PIP5KL1 or PIP5K1C.
- ATP + PI pool => 1-phosphatidyl-1D-myo-inositol-5-phosphate + ADP in the Golgi apparatus. 1-Phosphatidylinositol-4-Phosphate 5-Kinase (EC 2.7.1.68), encoded by PIP5K1A or PIP5KL1 or PIP5K1C. PMID 9211928, 10231032, 11493657, 10358929.
- 1-phosphatidyl-1D-myo-inositol-5-phosphate + H2O => PI pool + Pi in the Golgi apparatus. Phosphatidylinositol-3, 4, 5-Trisphosphate 3-Phosphatase (EC 3.1.3.67), encoded by PTEN. PMID 7556092, 9367831.
- ATP + PI pool => 1-phosphatidyl-1D-myo-inositol-5-phosphate + ADP in the endoplasmic reticulum. HMR_6581 (EC 2.7.1.68), encoded by PIP5K1A or PIP5KL1 or PIP5K1C. PMID 9211928, 10231032, 11493657, 10358929.
- 1-phosphatidyl-1D-myo-inositol-5-phosphate + H2O => PI pool + Pi in the endoplasmic reticulum. HMR_6585 (EC 3.1.3.67), encoded by PTEN. PMID 7556092, 9367831.
- 1D-myo-inositol-1,3,4,5-tetrakisphosphate + ATP => 1D-myo-inositol-1,3,4,5,6-pentakisphosphate + ADP + H+ in the nucleus. HMR_8799 (EC 2.7.1.151), encoded by IPMK.
- 1D-myo-inositol-1,4,5,6-tetrakisphosphate + ATP => 1D-myo-inositol-1,3,4,5,6-pentakisphosphate + ADP + H+ in the nucleus. HMR_8803 (EC 2.7.1.151), encoded by IPMK.
- ATP + D-myo-inositol-1,4,5-trisphosphate => 1D-myo-inositol-1,4,5,6-tetrakisphosphate + ADP + H+ in the nucleus. HMR_8804 (EC 2.7.1.151), encoded by IPMK.
- ATP + D-myo-inositol-1,4,5-trisphosphate => 1D-myo-inositol-1,3,4,5-tetrakisphosphate + ADP + H+ in the nucleus. HMR_8805 (EC 2.7.1.151), encoded by IPMK.
- H2O + phosphatidylinositol-3,4,5-trisphosphate => phosphatidylinositol-4,5-bisphosphate + Pi in the nucleus. HMR_8807 (EC 3.1.3.67), encoded by PTEN.
- ATP + phosphatidylinositol-4,5-bisphosphate => ADP + H+ + phosphatidylinositol-3,4,5-trisphosphate in the nucleus. HMR_8816, encoded by PIK3CB or PIK3CA or PIK3CD.
- H2O + phosphatidylinositol-3,4,5-trisphosphate => 1-phosphatidyl-1D-myo-inositol-3,4-bisphosphate + Pi in the nucleus. HMR_8808, encoded by INPPL1.
- 1-phosphatidyl-1D-myo-inositol-3,4-bisphosphate + H2O => 1-phosphatidyl-1D-myo-inositol-4-phosphate + Pi in the nucleus. HMR_8809, encoded by MTM1.
- 1-phosphatidyl-1D-myo-inositol-4-phosphate + ATP => 1-phosphatidyl-1D-myo-inositol-3,4-bisphosphate + ADP + H+ in the nucleus. HMR_8819, encoded by PIK3C2A and PIK3C2B.
- 1-phosphatidyl-1D-myo-inositol-3,4-bisphosphate + H2O => 1-phosphatidyl-1D-myo-inositol-3-phosphate + Pi in the nucleus. HMR_8810, encoded by INPP4A or INPP4B.
- 1-phosphatidyl-1D-myo-inositol-3-phosphate + H2O => PI pool + Pi in the nucleus. HMR_8812, encoded by MTM1.
- ATP + PI pool => 1-phosphatidyl-1D-myo-inositol-3-phosphate + ADP + H+ in the nucleus. HMR_8829, encoded by PIK3C3.
- 1-phosphatidyl-1D-myo-inositol-3-phosphate + ATP => 1-phosphatidyl-1D-myo-inositol-3,4-bisphosphate + ADP + H+ in the nucleus. HMR_8814, encoded by PIP5K1A or PIP5KL1 or PIP5K1C.
- 1-phosphatidyl-1D-myo-inositol-3,4-bisphosphate + ATP => ADP + H+ + phosphatidylinositol-3,4,5-trisphosphate in the nucleus. HMR_8811, encoded by PIP5K1A or PIP5KL1 or PIP5K1C.
- ATP + PI pool => 1-phosphatidyl-1D-myo-inositol-4-phosphate + ADP + H+ in the nucleus. HMR_8830, encoded by PI4K2B or PI4KB or PI4K2A or PI4KA or ENSG00000281028.
- 1-phosphatidyl-1D-myo-inositol-4-phosphate + ATP => ADP + H+ + phosphatidylinositol-4,5-bisphosphate in the nucleus. HMR_8821, encoded by PIP5K1A or PIP5KL1 or PIP5K1C.
- H2O + phosphatidylinositol-4,5-bisphosphate => 1-phosphatidyl-1D-myo-inositol-4-phosphate + Pi in the nucleus. HMR_8817, encoded by SYNJ2 or OCRL or INPP5E or SYNJ1 or INPP5B.
- 1-phosphatidyl-1D-myo-inositol-4-phosphate + H2O => 1,2-diacylglycerol-LD-TAG pool + 1D-myo-inositol-1,4-bisphosphate + H+ in the nucleus. HMR_8823 (EC 3.1.4.11), encoded by ENSG00000182621.
- H2O + phosphatidylinositol-4,5-bisphosphate => 1,2-diacylglycerol-LD-TAG pool + D-myo-inositol-1,4,5-trisphosphate + H+ in the nucleus. HMR_8818 (EC 3.1.4.11), encoded by PLCB4 or PLCD4 or PLCG1 or PLCB2 or PLCB3 or PLCD3 or ENSG00000182621 or PLCD1 or ENSG00000197943.
- ATP + PI pool => 1-phosphatidyl-1D-myo-inositol-5-phosphate + ADP in the nucleus. HMR_8831, encoded by PIP5K1A or PIP5KL1 or PIP5K1C.
- 1-phosphatidyl-1D-myo-inositol-5-phosphate + ATP => ADP + phosphatidylinositol-4,5-bisphosphate in the nucleus. HMR_8826, encoded by PIP4K2A or PIP4K2C or PIP4K2B.
- H2O + PI pool => 1,2-diacylglycerol-LD-TAG pool + H+ + inositol-1-phosphate in the nucleus. HMR_8833 (EC 3.1.4.11), encoded by ENSG00000182621.

Genes: PLCB4, PLCD4, PLCL1, PLCG1, PLCB2, PLCB3, PLCL2, PLCD3, ENSG00000182621, PLCD1, ENSG00000197943, ISYNA1, MIOX, BPNT2, IMPA1, IMPA2, PIK3C3, MTMR12, MTM1, PIKFYVE, PHPT1, MTMR1, MTMR2, TNS2, NT5DC3, FIG4, NT5C, SGPP1, CTDSPL2, MTMR6, DUSP11, PTPDC1, PLPP7, MTMR14, INPPL1, PMPCA, INPP5F, NT5M, PLPP6, SACM1L, MDP1, PI4K2B, PI4KB, PI4K2A, PI4KA, ENSG00000281028, PIK3C2A, PIK3C2B, INPP4A, INPP4B, PTEN, PIP5K1A, PIP5KL1, PIP5K1C, SYNJ2, OCRL, INPP5E, SYNJ1, INPP5B, PIP4P2, PIP4P1, PIP4K2A, PIP4K2C, PIP4K2B, PIK3CA, PIK3R1, PIK3CB, PIK3R2, PIK3R3, PIK3CD, PIK3R6, INPP5A, INPP5K, INPP1, ITPKC, ITPKA, ITPKB, MINPP1, ITPK1, IPMK, IPPK, IP6K2, PPIP5K2, IP6K3, PPIP5K1, IP6K1, NUDT4, NUDT3